Ubiquinone and other pterpenoids biosynthesis in an organism or community that the file does not name
Subsystem of ModelinRefCondition_acglu (SystemsBioinformatics/cbmpy), a genome-scale metabolic model of an organism or community that the file does not name. It holds 7 reactions.
The model file names no subsystems; reactions are grouped by the subsystem or pathway that their identifiers have in BiGG, VMH, KEGG or MetaCyc, so a group may be only a fragment of its pathway.

1. 1,4-dihydroxy-2-naphthoate phytyltransferase (DHNAPHT)
   2 Oxidized ferredoxin + Phytyl diphosphate + 1,4-Dihydroxy-2-naphthoate -> H+ + CO2 + Diphosphate + 2 Reduced ferredoxin + Demethylphylloquinone  (cytosol)

2. homogenitisate phytyltransferase (HGPHT), EC 2.5.1.115
   H+ + Homogentisate + Phytyl diphosphate -> CO2 + Diphosphate + 2-Methyl-6-phytylquinol  (cytosol)

3. tocopherol cyclase (d) (TOCOPHS2), EC 5.5.1.24
   2-Methyl-6-phytylquinol -> delta-Tocopherol  (cytosol)

4. tocopherol O-methyltransferase(2) (TOCOPHOM2), EC 2.1.1.95
   S-Adenosyl-L-methionine + delta-Tocopherol <-> H+ + S-Adenosyl-L-homocysteine + beta-Tocopherol  (cytosol)

5. 2-methyl-6-phytylbenzoquinone methyltransferase (MPBQ), EC 2.1.1.295
   S-Adenosyl-L-methionine + 2-Methyl-6-phytylquinol <-> H+ + S-Adenosyl-L-homocysteine + 2,3-Dimethyl-5-phytylquinol  (cytosol)

6. tocopherol cyclase (g) (TOCOPHS1), EC 5.5.1.24
   2,3-Dimethyl-5-phytylquinol <-> gamma-Tocopherol  (cytosol)

7. tocopherol O-methyltransferase (TOCOPHOM1), EC 2.1.1.95
   S-Adenosyl-L-methionine + gamma-Tocopherol <-> H+ + S-Adenosyl-L-homocysteine + alpha-Tocopherol  (cytosol)